Pantothenate and CoA biosynthesis in Flavonifractor plautii
Subsystem of KBase model GCF_001688625.2, a genome-scale metabolic model of Flavonifractor plautii. It holds 11 reactions and 9 genes.
The model file names no subsystems; reactions are grouped by the subsystem or pathway that their identifiers have in BiGG, VMH, KEGG or MetaCyc, so a group may be only a fragment of its pathway.

reaction | equation | compartment | EC | gene rule | PMID
rxn12510_c0: ATP:pantothenate 4'-phosphotransferase | ATP + PAN <-> ADP + H+ + 4-phosphopantothenate | cytosol | 2.7.1.33 | A4U99_RS09465 and A4U99_RS00010 and A4U99_RS10450 | -
rxn09177_c0: (R)-4'-Phosphopantothenate:L-cysteine ligase | CTP + L-Cysteine + 4-phosphopantothenate -> PPi + CMP + 2 H+ + (R)-4'-Phosphopantothenoyl-L-cysteine | cytosol | 6.3.2.5 | A4U99_RS00020 | -
rxn02341_c0: N-[(R)-4'-Phosphopantothenoyl]-L-cysteine carboxy-lyase | H+ + (R)-4'-Phosphopantothenoyl-L-cysteine -> CO2 + Phosphopantetheine | cytosol | 4.1.1.36 | A4U99_RS00020 | -
rxn02175_c0: ATP:pantetheine-4'-phosphate adenylyltransferase | ATP + Phosphopantetheine <-> PPi + Dephospho-CoA | cytosol | 2.7.7.3 | A4U99_RS05625 | -
rxn00100_c0: ATP:dephospho-CoA 3'-phosphotransferase | ATP + Dephospho-CoA -> ADP + CoA + H+ | cytosol | 2.7.1.24 | - | -
rxn06022_c0: [Acyl-carrier-protein] 4'-pantetheine-phosphohydrolase | 2 H+ + Phosphopantetheine + apo-ACP -> H2O + ACP | cytosol | 3.1.4.14 | - | -
rxn12512_c0: (R)-4'-Phosphopantothenate:L-cysteine ligase | ATP + L-Cysteine + 4-phosphopantothenate -> PPi + AMP + 2 H+ + (R)-4'-Phosphopantothenoyl-L-cysteine | cytosol | 6.3.2.5, 6.3.2.51 | A4U99_RS00020 | -
rxn01790_c0: (R)-Pantoate:NADP+ 2-oxidoreductase | NADP + Pantoate <-> NADPH + H+ + 2-Dehydropantoate | cytosol | 1.1.1.169 | A4U99_RS13460 or A4U99_RS16175 | -
rxn02186_c0: 2,3-Dihydroxy-3-methylbutanoate:NADP+ oxidoreductase (isomerizing) | NADPH + H+ + ALCTT <-> NADP + 2,3-Dihydroxy-isovalerate | cytosol | 1.1.1.86 | A4U99_RS13460 | -
rxn00898_c0: 2,3-Dihydroxy-3-methylbutanoate hydro-lyase | 2,3-Dihydroxy-isovalerate -> H2O + 3-Methyl-2-oxobutanoate | cytosol | 4.2.1.9 | A4U99_RS05455 and A4U99_RS15990 | -
rxn00912_c0: 5,10-Methylenetetrahydrofolate:3-methyl-2-oxobutanoate hydroxymethyltransferase | H2O + 3-Methyl-2-oxobutanoate + 5-10-Methylenetetrahydrofolate -> Tetrahydrofolate + 2-Dehydropantoate | cytosol | 2.1.2.11 | - | -

Genes: A4U99_RS00020, A4U99_RS05455, A4U99_RS15990, A4U99_RS05625, A4U99_RS09465, A4U99_RS00010, A4U99_RS10450, A4U99_RS13460, A4U99_RS16175